Glycerophospholipid metabolism in an organism or community that the file does not name
Subsystem of kegg_model (ArnaudBelcour/kegg2bipartitegraph), a genome-scale metabolic model of an organism or community that the file does not name. It holds 93 reactions and 120 genes.

reaction | equation | compartment | EC | gene rule | PMID
geranylgeranyl diphosphate:sn-glyceryl phosphate geranylgeranyltransferase | Geranylgeranyl diphosphate + sn-Glycerol 1-phosphate → Diphosphate + 3-(O-Geranylgeranyl)-sn-glycerol 1-phosphate | cytosol | - | K17104 | -
geranylgeranyl-diphosphate:3-(O-geranylgeranyl)-sn-glycerol 1-phosphate geranylgeranyltransferase | Geranylgeranyl diphosphate + 3-(O-Geranylgeranyl)-sn-glycerol 1-phosphate → Diphosphate + 2,3-Bis-(O-geranylgeranyl)-sn-glycerol 1-phosphate | cytosol | - | K17105 | -
CTP:2,3-bis-(O-geranylgeranyl)-sn-glycerol-1-phosphate cytidylyltransferase | CTP + 2,3-Bis-(O-geranylgeranyl)-sn-glycerol 1-phosphate → Diphosphate + CDP-2,3-bis-(O-geranylgeranyl)-sn-glycerol | cytosol | - | K19664 | -
CDP-2,3-bis-(O-geranylgeranyl)-sn-glycerol:L-serine 2,3-bis-(O-geranylgeranyl)-sn-glycerol phosphotransferase | CDP-2,3-bis-(O-geranylgeranyl)-sn-glycerol + L-Serine → CMP + 2,3-Bis-(O-geranylgeranyl)-sn-glycero-1-phospho-L-serine | cytosol | - | K19665 | -
2,3-bis-(O-phytanyl)-sn-glycerol 1-phosphate:NAD+ oxidoreductase | 2,3-Bis-(O-phytanyl)-sn-glycerol 1-phosphate + 8 NAD+ → 2,3-Bis-(O-geranylgeranyl)-sn-glycerol 1-phosphate + 8 NADH + 8 H+ | cytosol | - | K17830 | -
sn-glycerol-1-phosphate:NADP 2-oxidoreductase | sn-Glycerol 1-phosphate + NADP+ → Glycerone phosphate + NADPH + H+ | cytosol | - | K00096 | -
acyl-CoA:glycerone-phosphate O-acyltransferase | Acyl-CoA + Glycerone phosphate → CoA + Acylglycerone phosphate | cytosol | - | K00649 | -
triethanolamine diethanolamine-lyase (acetaldehyde-forming) | Triethanolamine → Diethanolamine + Acetaldehyde | cytosol | - | - | -
diethanolamine ethanolamine-lyase (acetaldehyde-forming) | Ethanolamine + Acetaldehyde → Diethanolamine | cytosol | - | - | -
sn-glycerol-1-phosphate:NAD 2-oxidoreductase | sn-Glycerol 1-phosphate + NAD+ → Glycerone phosphate + NADH + H+ | cytosol | - | K00096 | -
2,3-bis-(O-phytanyl)-sn-glycerol 1-phosphate:NADP+ oxidoreductase | 2,3-Bis-(O-phytanyl)-sn-glycerol 1-phosphate + 8 NADP+ → 2,3-Bis-(O-geranylgeranyl)-sn-glycerol 1-phosphate + 8 NADPH + 8 H+ | cytosol | - | K17830 | -
R12699 | sn-Glycerol 1-phosphate + all-trans-Heptaprenyl diphosphate → Heptaprenylglyceryl phosphate + Diphosphate | cytosol | - | K07094 | -
R12700 | Heptaprenylglyceryl phosphate + H2O → Heptaprenylglycerol + Orthophosphate | cytosol | - | - | -
R12701 | Heptaprenylglycerol + 2 Acetyl-CoA → Diacetylheptaprenylglycerol + 2 CoA | cytosol | - | K24872 | -
2,3-bis-(O-phytanyl)-sn-glycero-phospholipid:ferredoxin oxidoreductase | 2,3-Bis-(O-phytanyl)-sn-glycerol 1-phosphate + Acceptor → 2,3-Bis-(O-geranylgeranyl)-sn-glycerol 1-phosphate + Reduced acceptor | cytosol | - | K17830 | -
S-adenosyl-L-methionine:phosphatidylethanolamine N-methyltransferase | S-Adenosyl-L-methionine + Phosphatidylethanolamine → S-Adenosyl-L-homocysteine + Phosphatidyl-N-methylethanolamine | cytosol | - | K00551 or K00570 or K16369 | -
S-adenosyl-L-methionine:phosphatidyl-N-methylethanolamine N-methyltransferase | S-Adenosyl-L-methionine + Phosphatidyl-N-methylethanolamine → S-Adenosyl-L-homocysteine + Phosphatidyl-N-dimethylethanolamine | cytosol | - | K00550 or K00551 or K00570 | -
S-adenosyl-L-methionine:phosphatidyl-N-dimethylethanolamine N-methyltransferase | S-Adenosyl-L-methionine + Phosphatidyl-N-dimethylethanolamine → S-Adenosyl-L-homocysteine + Phosphatidylcholine | cytosol | - | K00550 or K00551 or K00570 | -
phosphatidylcholine cholinephosphohydrolase | Phosphatidylcholine + H2O → 1,2-Diacyl-sn-glycerol + Choline phosphate | cytosol | - | K01114 or K16619 | -
phosphocholine phosphohydrolase | Choline phosphate + H2O → Choline + Orthophosphate | cytosol | - | K06124 or K21830 | -
acetyl-CoA:choline O-acetyltransferase | Acetyl-CoA + Choline → CoA + Acetylcholine | cytosol | - | K00623 | -
acetylcholine aectylhydrolase | Acetylcholine + H2O → Choline + Acetate | cytosol | - | K01049 | -
ATP:choline phosphotransferase | ATP + Choline → ADP + Choline phosphate | cytosol | - | K00866 or K14156 or K25657 | -
CTP:choline-phosphate cytidylyltransferase | CTP + Choline phosphate → Diphosphate + CDP-choline | cytosol | - | K00968 or K25658 | -
CDP-choline:1,2-diacyl-sn-glycerol cholinephosphotransferase | CDP-choline + 1,2-Diacyl-sn-glycerol → CMP + Phosphatidylcholine | cytosol | - | K00994 or K13644 | -
rxn07255 | Phosphatidylcholine + L-Serine → Phosphatidylserine + Choline | cytosol | - | K08729 | -
CDP-diacylglycerol:choline O-phosphatidyltransferase | CDP-diacylglycerol + Choline → CMP + Phosphatidylcholine | cytosol | - | K01004 | -
phosphatidylcholine phosphatidohydrolase | Phosphatidylcholine + H2O → Phosphatidate + Choline | cytosol | - | K01115 or K16860 or K17717 | -
1,2-diacyl-sn-glycerol 3-phosphate phosphohydrolase | Phosphatidate + H2O → 1,2-Diacyl-sn-glycerol + Orthophosphate | cytosol | - | K01080 or K15728 or K18693 | -
ATP:1,2-diacylglycerol 3-phosphotransferase | ATP + 1,2-Diacyl-sn-glycerol → ADP + Phosphatidate | cytosol | - | K00901 or K07029 | -
acyl-CoA:1-acyl-sn-glycerol-3-phosphate 2-O-acyltransferase | Phosphatidate + CoA → 1-Acyl-sn-glycerol 3-phosphate + Acyl-CoA | cytosol | - | K00655 or K13509 or K13513 or K13517 or K13519 or K13523 or K14674 or K19007 or K22831 | -
acyl-CoA:1-acyl-sn-glycero-3-phosphocholine O-acyltransferase | Acyl-CoA + 1-Acyl-sn-glycero-3-phosphocholine → CoA + Phosphatidylcholine | cytosol | - | K13510 or K13512 or K13515 or K13519 | -
phosphatidylcholine:sterol O-acyltransferase | Phosphatidylcholine + Sterol → 1-Acyl-sn-glycero-3-phosphocholine + Steryl ester | cytosol | - | K00650 | -
1-acyl-sn-glycero-3-phosphocholine acylhydrolase | 1-Acyl-sn-glycero-3-phosphocholine + H2O → sn-Glycero-3-phosphocholine + Fatty acid | cytosol | - | K06128 or K06129 or K14621 or K14676 | -
sn-glycero-3-phosphocholine glycerophosphohydrolase | sn-Glycero-3-phosphocholine + H2O → Choline + sn-Glycerol 3-phosphate | cytosol | - | K01126 or K18695 or K18696 or K28873 | -
acyl-CoA:sn-glycerol-3-phosphate 1-O-acyltransferase | sn-Glycerol 3-phosphate + Acyl-CoA → 1-Acyl-sn-glycerol 3-phosphate + CoA | cytosol | - | K00629 or K00630 or K00631 or K13506 or K13507 or K13508 | -
rxn06233 | 1-Acyl-sn-glycerol 3-phosphate + NADP+ → Acylglycerone phosphate + NADPH + H+ | cytosol | - | K06123 | -
CTP:sn-glycerol-3-phosphate cytidylyltransferase | CTP + sn-Glycerol 3-phosphate → Diphosphate + CDP-glycerol | cytosol | - | K00980 | -
CDPglycerol phosphoglycerohydrolase | CDP-glycerol + H2O → CMP + sn-Glycerol 3-phosphate | cytosol | - | K01517 | -
sn-glycerol-3-phosphate:(acceptor) 2-oxidoreductase | sn-Glycerol 3-phosphate + FAD → Glycerone phosphate + FADH2 | cytosol | - | K00111 or K00112 or K00113 | -
sn-glycerol-3-phosphate:NADP+ 2-oxidoreductase | sn-Glycerol 3-phosphate + NADP+ → Glycerone phosphate + NADPH + H+ | cytosol | - | K00057 | -
sn-glycerol-3-phosphate:oxygen 2-oxidoreductase | sn-Glycerol 3-phosphate + Oxygen → Glycerone phosphate + Hydrogen peroxide | cytosol | - | K00105 or K28477 | -
acyl phosphoate:sn-glycerol 3-phosphate acyltransferase | Acyl phosphate + sn-Glycerol 3-phosphate → 1-Acyl-sn-glycerol 3-phosphate + Orthophosphate | cytosol | - | K08591 | -
CDP-diacylglycerol:sn-glycerol-3-phosphate 3-phosphatidyltransferase | CDP-diacylglycerol + sn-Glycerol 3-phosphate → CMP + Phosphatidylglycerophosphate | cytosol | - | K00995 | -
phosphatidylglycerophosphate phosphohydrolase | Phosphatidylglycerophosphate + H2O → Phosphatidylglycerol + Orthophosphate | cytosol | - | K01094 or K01095 or K01096 or K18697 | -
cardiolipin synthase | 2 Phosphatidylglycerol → Cardiolipin + Glycerol | cytosol | - | K06131 | -
cardiolipin acylhydrolase | Cardiolipin + H2O → Monolysocardiolipin + Fatty acid | cytosol | - | K13535 | -
R09037 | Acyl-CoA + Monolysocardiolipin → CoA + Cardiolipin | cytosol | - | K13511 or K13513 | -
CDP-diacylglycerol:phosphatidylglycerol 3-phosphatidyltransferase | Phosphatidylglycerol + CDP-diacylglycerol → Cardiolipin + CMP | cytosol | - | K08744 | -
phosphatidylethanolamine:phosphatidylglycerol 3-phosphatidyltransferase | Phosphatidylglycerol + Phosphatidylethanolamine → Cardiolipin + Ethanolamine | cytosol | - | K06132 | -
ethanolamine ammonia-lyase (acetaldehyde-forming) | Ethanolamine → Acetaldehyde + Ammonia | cytosol | - | K03735 or K03736 or K04019 | -
ATP:ethanolamine O-phosphotransferase | ATP + Ethanolamine → ADP + Ethanolamine phosphate | cytosol | - | K00894 or K14156 | -
ethanolamine-phosphate phosphate-lyase (deaminating; acetaldehyde-forming) | Ethanolamine phosphate + H2O → Acetaldehyde + Ammonia + Orthophosphate | cytosol | - | K14286 | -
CTP:ethanolamine-phosphate cytidylyltransferase | CTP + Ethanolamine phosphate → Diphosphate + CDP-ethanolamine | cytosol | - | K00967 | -
CDPethanolamine:L-serine ethanolaminephosphotransferase | CDP-ethanolamine + L-Serine → CMP + L-Serine-phosphoethanolamine | cytosol | - | - | -
serine-phosphoethanolamine ethanolaminephosphohydrolase | L-Serine-phosphoethanolamine + H2O → L-Serine + Ethanolamine phosphate | cytosol | - | - | -
CDP-diacylglycerol:L-serine 3-phosphatidyltransferase | CDP-diacylglycerol + L-Serine → CMP + Phosphatidylserine | cytosol | - | K00998 or K17103 | -
3-sn-phosphatidyl-L-serine sn-1 acylhydrolase | Phosphatidylserine + H2O → 2-Acyl-sn-glycero-3-phosphoserine + Fatty acid | cytosol | - | K01058 or K06900 or K13618 or K16817 or K16818 or K22389 | -
phsophatidyl-L-serine carboxy-lyase | Phosphatidylserine → Phosphatidylethanolamine + CO2 | cytosol | - | K01613 | -
phosphatidylethanolamine 2-acylhydrolase | Phosphatidylethanolamine + H2O → 1-Acyl-sn-glycero-3-phosphoethanolamine + Fatty acid | cytosol | - | K01047 or K01058 or K14621 or K14674 or K16342 or K16343 or K16817 | -
1-acyl-sn-glycero-3-phosphoethanolamine aldehydohydrolase | 1-Acyl-sn-glycero-3-phosphoethanolamine + H2O → Fatty acid + sn-Glycero-3-phosphoethanolamine | cytosol | - | K06128 or K14621 or K14676 | -
sn-glycero-3-phosphoethanolamine glycerophosphohydrolase | sn-Glycero-3-phosphoethanolamine + H2O → Ethanolamine + sn-Glycerol 3-phosphate | cytosol | - | K01126 or K18695 or K18696 or K28873 | -
acyl-CoA:sn-glycerol-3-phosphate 2-O-acyltransferase | sn-Glycerol 3-phosphate + Acyl-CoA → 2-Acyl-sn-glycerol 3-phosphate + CoA | cytosol | - | K13508 | -
acyl-CoA:2-acyl-sn-glycerol-3-phosphate O-acyltransferase | Acyl-CoA + 2-Acyl-sn-glycerol 3-phosphate → CoA + Phosphatidate | cytosol | - | - | -
CTP:phosphatidate cytidyltransferase | CTP + Phosphatidate → Diphosphate + CDP-diacylglycerol | cytosol | - | K00981 | -
CDP-diacylglycerol phosphatidylhydrolase | CDP-diacylglycerol + H2O → CMP + Phosphatidate | cytosol | - | K01521 | -
CDP-diacylglycerol:myo-inositol 3-phosphatidyltransferase | CDP-diacylglycerol + myo-Inositol → CMP + 1-Phosphatidyl-D-myo-inositol | cytosol | - | K00999 | -
1-phosphatidyl-D-myo-inositol 2-acylhydrolase | 1-Phosphatidyl-D-myo-inositol + H2O → 1-Acylglycerophosphoinositol + Carboxylate | cytosol | - | - | -
acyl-CoA:1-acyl-sn-glycero-3-phosphoinositol O-acyltransferase | Acyl-CoA + 1-Acylglycerophosphoinositol → CoA + 1-Phosphatidyl-D-myo-inositol | cytosol | - | K13513 or K13516 or K13519 or K13523 | -
sn-glycerol-3-phosphate:NAD+ 2-oxidoreductase | sn-Glycerol 3-phosphate + NAD+ → Glycerone phosphate + NADH + H+ | cytosol | - | K00006 or K00057 | -
phosphatidylethanolamine phosphatidohydrolase | Phosphatidylethanolamine + H2O → Ethanolamine + Phosphatidate | cytosol | - | K01115 or K16860 or K17717 | -
L-1-phosphatidylethanolamine:L-serine phosphatidyltransferase | Phosphatidylethanolamine + L-Serine → Phosphatidylserine + Ethanolamine | cytosol | - | K08730 | -
phosphatidylethanolamine 1-acylhydrolase | Phosphatidylethanolamine + H2O → 2-Acyl-sn-glycero-3-phosphoethanolamine + Fatty acid | cytosol | - | K01058 or K06900 or K16817 or K16818 or K22389 | -
L-2-lysophosphatidylethanolamine aldehydohydrolase | 2-Acyl-sn-glycero-3-phosphoethanolamine + H2O → Fatty acid + sn-Glycero-3-phosphoethanolamine | cytosol | - | K06130 or K14621 or K14676 | -
2-acyl-sn-glycero-3-phosphoethanolamine O-acyltransferase | Acyl-[acyl-carrier protein] + 2-Acyl-sn-glycero-3-phosphoethanolamine → Acyl-carrier protein + Phosphatidylethanolamine | cytosol | - | K05939 | -
phosphatidylethanolamine ethanolaminephosphohydrolase | Phosphatidylethanolamine + H2O → 1,2-Diacyl-sn-glycerol + Ethanolamine phosphate | cytosol | - | K01114 or K04714 or K16619 or K22697 | -
S-adenosyl-L-methionine:ethanolamine-phosphate N-methyltransferase | S-Adenosyl-L-methionine + Ethanolamine phosphate → S-Adenosyl-L-homocysteine + N-Methylethanolamine phosphate | cytosol | - | K05929 | -
S-adenosyl-L-methionine:methylethanolamine phosphate N-methyltransferase | S-Adenosyl-L-methionine + N-Methylethanolamine phosphate → S-Adenosyl-L-homocysteine + Phosphodimethylethanolamine | cytosol | - | K05929 | -
S-adenosyl-L-methionine:phosphodimethylethanolamine N-methyltransferase | S-Adenosyl-L-methionine + Phosphodimethylethanolamine → S-Adenosyl-L-homocysteine + Choline phosphate | cytosol | - | K05929 | -
phosphoethanolamine phosphohydrolase | Ethanolamine phosphate + H2O → Ethanolamine + Orthophosphate | cytosol | - | K06124 or K21830 | -
CTP:1,2-diacyl-sn-glycerol 3-phosphotransferase | CTP + 1,2-Diacyl-sn-glycerol → CDP + Phosphatidate | cytosol | - | K16368 | -
CDPethanolamine:1,2-diacylglycerol ethanolaminephosphotransferase | CDP-ethanolamine + 1,2-Diacyl-sn-glycerol → CMP + Phosphatidylethanolamine | cytosol | - | K00993 or K13644 | -
acyl-CoA:1-acyl-sn-glycero-3-phosphoethanolamine O-acyltransferase | Phosphatidylethanolamine + CoA → 1-Acyl-sn-glycero-3-phosphoethanolamine + Acyl-CoA | cytosol | - | K13512 or K13515 or K13517 or K13519 | -
acyl-CoA:1-acyl-sn-glycero-3-phosphoglycerol O-acyltransferase | Acyl-CoA + 1-Acyl-sn-glycero-3-phosphoglycerol → CoA + Phosphatidylglycerol | cytosol | - | K13510 or K13512 or K13513 or K13514 or K13519 | -
phosphatidylglycerol cholinephosphohydrolase | Phosphatidylglycerol + H2O → 1,2-Diacyl-sn-glycerol + sn-Glycerol 3-phosphate | cytosol | - | K01114 or K16619 or K18694 | -
S-adenosyl-L-methionine:1,2-diacyl-sn-glycerol 3-amino-3-carboxypropyltransferase | 1,2-Diacyl-sn-glycerol + S-Adenosyl-L-methionine → Diacylglycerylhomoserine + 5'-Methylthioadenosine | cytosol | - | K13621 or K13622 | -
S-adenosylmethionine:diacylglycerylhomoserine N-methyltransferase (diacylglyceryl-N,N,N-trimethylhomoserine-forming) | Diacylglycerylhomoserine + 3 S-Adenosyl-L-methionine → Diacylglyceryl-N,N,N-trimethylhomoserine + 3 S-Adenosyl-L-homocysteine | cytosol | - | K13621 or K13623 | -
acyl-CoA:2-acyl-sn-glycero-3-phosphocholine O-acyltransferase | Acyl-CoA + 2-Acyl-sn-glycero-3-phosphocholine → CoA + Phosphatidylcholine | cytosol | - | - | -
phosphatidylcholine 2-acylhydrolase | Phosphatidylcholine + H2O → 1-Acyl-sn-glycero-3-phosphocholine + Fatty acid | cytosol | - | K01047 or K01058 or K14621 or K14674 or K16342 or K16343 or K16817 | -
phosphatidylcholine 1-acylhydrolase | Phosphatidylcholine + H2O → 2-Acyl-sn-glycero-3-phosphocholine + Fatty acid | cytosol | - | K01058 or K06900 or K16817 or K16818 or K22389 | -
2-acyl-sn-glycero-3-phosphocholine acylhydrolase | 2-Acyl-sn-glycero-3-phosphocholine + H2O → sn-Glycero-3-phosphocholine + Fatty acid | cytosol | - | K06130 or K14621 or K14676 | -
acyl-CoA:1-acyl-sn-glycero-3-phosphoserine O-acyltransferase | Acyl-CoA + 1-Acyl-sn-glycero-3-phosphoserine → CoA + Phosphatidylserine | cytosol | - | K13512 or K13515 or K13517 or K13519 | -
R12757 | L-Serine → Ethanolamine + CO2 | cytosol | - | K25193 | -

Genes: K00551, K00570, K16369, K01058, K06900, K13618, K16817, K16818, K22389, K00998, K17103, K14286, K01047, K14621, K14674, K16342, K16343, K13510, K13512, K13515, K13519, K06128, K14676, K13513, K13514, K19665, K06124, K21830, K00623, K06131, K03735, K03736, K04019, K01126, K18695, K18696, K28873, K00550, K13535, K19664, K17104, K01114, K16619, K00901, K07029, K01080, K15728, K18693, K01115, K16860, K17717, K00967, K16368, K00968, K25658, K17830, K05929, K13621, K13623, K00655, K13509, K13517, K13523, K19007, K22831, K00649, K00629, K00630, K00631, K13506, K13507, K13508, K13516, K00096, K00894, K14156, K01521, K06129, K13511, K00980, K00866, K25657, K00111, K00112, K00113, K08729, K00057, K00105, K28477, K08591, K01004, K17105, K00995, K08730, K08744, K06130, K05939, K00650, K00994, K13644, K00993, K01613, K13622, K01517, K06123, K00981, K00999, K01049, K00006, K04714, K22697, K06132, K01094, K01095, K01096, K18697, K18694, K07094, K25193, K24872